2702.171 (emmamglass/Gardnerella_Pangenome): Nicotinate and nicotinamide metabolism
Organism: Gardnerella vaginalis
12 reactions and 11 genes.
The model file names no subsystems; reactions are grouped by the subsystem or pathway that their identifiers have in BiGG, VMH, KEGG or MetaCyc, so a group may be only a fragment of its pathway.
Identifiers like gva:HMPREF0424_0680 are KEGG genes, often of other species, which seem to stand in for this genome's matching genes.

reaction | equation | compartment | EC | gene rule | PMID
Rxnbwi-19.X | ATP + NAD <=> NADP + ADP + H+ | cytosol | 2.7.1.23 | gva:HMPREF0424_0680 | -
NAD diphosphatase | H2O + NAD => AMP + 2 H+ + Nicotinamide ribonucleotide | cytosol | 3.6.1.22, 3.6.1.9 | poc:NCTC13071_01717 | -
Nicotinamide ribonucleotide phosphohydrolase | Nicotinamide ribonucleotide + H2O <=> N-Ribosylnicotinamide + Phosphate | cytosol | 3.1.3.5 | bana:BARAN1_0251 | -
N-ribosylnicotinamide ribohydrolase | H2O + N-Ribosylnicotinamide => Nicotinamide + H+ + beta-D-Ribofuranose | cytosol | 3.2.2.-, 3.2.2.1 | gvg:HMPREF0421_21146 | -
Nicotinamidase | H2O + Nicotinamide <=> NH3 + Niacin | cytosol | 3.5.1.19, 3.5.1.4 | tep:TepRe1_1603 | -
Nicotinate Phosphoribosyltransferase | Nicotinate ribonucleotide + PPi <=> PRPP + Niacin | cytosol | 2.4.2.11 | gva:HMPREF0424_0330 or aaxa:NCTC10138_01451 | -
Nicotinamide-D-ribonucleotide amidohydrolase | H2O + Nicotinamide ribonucleotide <=> NH3 + Nicotinate ribonucleotide | cytosol | 3.5.1.42 | gva:HMPREF0424_1022 | -
Nicotinate D-ribonucleotide phosphohydrolase | H2O + Nicotinate ribonucleotide => Nicotinate D-ribonucleoside + Phosphate | cytosol | 3.1.3.5 | bana:BARAN1_0251 | -
Deamino-NAD+ nucleotidohydrolase | H2O + Deamido-NAD <=> AMP + 2 H+ + Nicotinate ribonucleotide | cytosol | 3.6.1.22, 3.6.1.9 | poc:NCTC13071_01717 | -
Atp:Nicotinamide-Nucleotide Adenylyltransferase, Nucleus | ATP + Nicotinate ribonucleotide => PPi + Deamido-NAD | cytosol | 2.7.7.1, 2.7.7.18 | mul:MUL_3692 or gva:HMPREF0424_1016 | -
Nad(+) Synthase (Glutamine-Hydrolysing) | Deamido-NAD + H2O + ATP + L-Glutamine => NAD + PPi + AMP + L-Glutamate + 2 H+ | cytosol | 6.3.5.1 | gva:HMPREF0424_0887 | -
Atp:Nicotinamide-Nucleotide Adenylyltransferase, Nucleus | ATP + Nicotinamide ribonucleotide <=> NAD + PPi | cytosol | 2.7.7.1, 2.7.7.18 | mul:MUL_3692 or gva:HMPREF0424_1016 | -